Pathway: Galactose metabolism - Methanobacterium sp. MZ-A1
KEGG pathway metn00052
Organism: Methanobacterium sp. MZ-A1 (Prokaryotes > Archaea > Methanobacteriota > Methanobacterium)
Genes are placed on KEGG's reference pathway by orthology. The organism may not use every step.
Class: Metabolism > Carbohydrate metabolism

## Reactions
  UDP-alpha-D-galactose <=> UDP-glucose. UDP-glucose <=> UDP-alpha-D-galactose (R00291, EC 5.1.3.2). Catalysed by UDP-glucose 4-epimerase: BK008_07285.
  D-Glucose 1-phosphate <=> UDP-glucose. UTP + D-Glucose 1-phosphate <=> Diphosphate + UDP-glucose (R00289, EC 2.7.7.9). Catalysed by UTP--glucose-1-phosphate uridylyltransferase: BK008_07320.
  D-Glucose 1-phosphate <=> alpha-D-Glucose 6-phosphate (R00959, EC 5.4.2.2). Catalysed by phosphomannomutase / phosphoglucomutase: BK008_02135, BK008_06235.
